Purine metabolism in an organism or community that the file does not name
Subsystem of MEint885_SEED_model (celawson87/reverseEcology), a genome-scale metabolic model of an organism or community that the file does not name. It holds 20 reactions and 10 genes.
The model file names no subsystems; reactions are grouped by the subsystem or pathway that their identifiers have in BiGG, VMH, KEGG or MetaCyc, so a group may be only a fragment of its pathway.

reaction | equation | compartment | EC | gene rule | PMID
ATP:nucleoside-diphosphate phosphatransferase | ATP + dADP ⇌ dATP + ADP | cytosol_0 | 2.7.4.6 | kb|g.261705.CDS.741 | -
ATP:GTP 3'-pyrophosphotransferase | ATP + GTP ⇌ AMP + Guanosine 5'-triphosphate,3'-diphosphate | cytosol_0 | 2.7.6.5 | kb|g.261705.CDS.657 | -
2'-Deoxyadenosine 5'-monophosphate phosphohydrolase | dAMP + H2O → Deoxyadenosine + H+ + Phosphate | cytosol_0 | 3.1.3.5 | kb|g.261705.CDS.634 | -
ATP:nucleoside-diphosphate phosphatransferase | ATP + IDP ⇌ ITP + ADP | cytosol_0 | 2.7.4.6 | kb|g.261705.CDS.741 | -
IMP:NAD+ oxidoreductase | IMP + H2O + NAD ⇌ H+ + XMP + NADH | cytosol_0 | 1.1.1.205 | kb|g.261705.CDS.572 or kb|g.261705.CDS.417 or kb|g.261705.CDS.418 | -
Xanthosine-5'-phosphate:L-glutamine amido-ligase (AMP-forming) | ATP + XMP + H2O + L-Glutamine → H+ + AMP + GMP + PPi + L-Glutamate | cytosol_0 | 6.3.5.2 | kb|g.261705.CDS.419 | -
ATP:(d)GMP phosphotransferase | ATP + GMP ⇌ ADP + GDP | cytosol_0 | 2.7.4.8 | kb|g.261705.CDS.674 | -
Guanosine 5'-monophosphate phosphohydrolase | GMP + H2O → H+ + Phosphate + Guanosine | cytosol_0 | 3.1.3.5 | kb|g.261705.CDS.634 | -
Xanthosine 5'-phosphate phosphohydrolase | H2O + XMP → H+ + Xanthosine + Phosphate | cytosol_0 | 3.1.3.5 | kb|g.261705.CDS.634 | -
AMP:pyrophosphate phosphoribosyltransferase | Adenine + PRPP → AMP + PPi | cytosol_0 | 2.4.2.7 | kb|g.261705.CDS.693 | -
2'-Deoxyguanosine 5'-monophosphate phosphohydrolase | dGMP + H2O → H+ + Phosphate + Deoxyguanosine | cytosol_0 | 3.1.3.5 | kb|g.261705.CDS.634 | -
dGTP triphosphohydrolase | dGTP + H2O ⇌ H+ + Deoxyguanosine + Triphosphate | cytosol_0 | 3.1.5.1 | kb|g.261705.CDS.388 | -
ATP:(d)GMP phosphotransferase | dGMP + ATP ⇌ dGDP + ADP | cytosol_0 | 2.7.4.8 | kb|g.261705.CDS.674 | -
ATP:nucleoside-diphosphate phosphatransferase | ATP + dGDP ⇌ dGTP + ADP | cytosol_0 | 2.7.4.6 | kb|g.261705.CDS.741 | -
Adenosine 5'-monophosphate phosphohydrolase | AMP + H2O → H+ + Adenosine + Phosphate | cytosol_0 | 3.1.3.5 | kb|g.261705.CDS.634 | -
ATP:nucleoside-diphosphate phosphatransferase | ATP + GDP ⇌ GTP + ADP | cytosol_0 | 2.7.4.6 | kb|g.261705.CDS.741 | -
Inosine 5'-monophosphate phosphohydrolase | IMP + H2O → Inosine + H+ + Phosphate | cytosol_0 | 3.1.3.5 | kb|g.261705.CDS.634 | -
ATP phosphohydrolase (protein-secreting) | ATP + H2O → H+ + Phosphate + ADP | cytosol_0 | 3.6.3.50 | unknown gene | -
rxn04457 | H+ + 5-Hydroxy-2-oxo-4-ureido-2,5-dihydro-1H-imidazole-5-carboxylate → CO2 + (R)-Allantoin | cytosol_0 | - | unknown gene | -
rxn04456 | H+ + 5-Hydroxy-2-oxo-4-ureido-2,5-dihydro-1H-imidazole-5-carboxylate → Allantoin + CO2 | cytosol_0 | 4.1.1.- | unknown gene | -

Genes: kb|g.261705.CDS.741, kb|g.261705.CDS.657, kb|g.261705.CDS.634, kb|g.261705.CDS.674, kb|g.261705.CDS.419, kb|g.261705.CDS.572, kb|g.261705.CDS.417, kb|g.261705.CDS.418, kb|g.261705.CDS.693, kb|g.261705.CDS.388